Vitamin B6 metabolism in Bacteroides fragilis YCH46
Subsystem of Bacteroides fragilis YCH46 (cgj-tang/MAMBO_MCMC_run), a genome-scale metabolic model of Bacteroides fragilis YCH46. It holds 4 reactions and 3 genes.
The model file names no subsystems; reactions are grouped by the subsystem or pathway that their identifiers have in BiGG, VMH, KEGG or MetaCyc, so a group may be only a fragment of its pathway.

1. pyridoxine 5-phosphate synthase (PDX5PSYN), EC 2.6.99.2
   3-Amino-2-oxopropyl phosphate + 1-deoxy-D-xylulose 5-phosphate -> 2 H2O + H+ + Pyridoxine 5'-phosphate + phosphate  (cytosol)
   Genes: 6666666.58861.peg.4101

2. pyridoxine 5'-phosphate oxidase (PDX5PO), EC 1.4.3.5
   O2 + Pyridoxine 5'-phosphate -> Hydrogen peroxide + Pyridoxal 5'-phosphate  (cytosol)
   Genes: 6666666.58861.peg.1514

3. NAD-dependent threonine 4-phosphate dehydrogenase (PHTHRDH), EC 1.1.1.262
   NAD+ + O-Phospho-4-hydroxy-L-threonine <-> 2-Amino-3-oxo-4-phosphonooxybutyrate + H+ + NADH  (cytosol)
   Genes: 6666666.58861.peg.1133

4. pyridoxamine 5'-phosphate oxidase (PYAM5POr), EC 1.4.3.5
   H2O + O2 + Pyridoxamine 5'-phosphate -> Hydrogen peroxide + Ammonium + Pyridoxal 5'-phosphate  (cytosol)
   Genes: 6666666.58861.peg.1514

Genes: 6666666.58861.peg.1514, 6666666.58861.peg.4101, 6666666.58861.peg.1133